AGORA2 Escherichia coli 99 0713: Starch and sucrose metabolism
Organism: Escherichia coli 99 0713
27 reactions and 28 genes.

1. 1,4-beta-D-Glucan glucohydrolase, EC 3.2.1.21
   cellobiose + H2O => 2 D-glucose  (cytosol)
   Genes: WP_000871478.1

2. beta-glucosidase (methyl-alpha-D-glucoside), EC 3.2.1.21
   H2O + alpha-Methyl-D-glucoside <=> D-glucose + methanol  (cytosol)
   Genes: WP_000871478.1

3. beta-glucosidase, EC 3.2.1.21
   H2O + beta-Methylglucoside <=> D-glucose + methanol  (cytosol)
   Genes: WP_000871478.1

4. Maltose phosphorylase, EC 2.4.1.8
   Maltose + phosphate <=> beta D-Glucose 1-phosphate + D-glucose  (cytosol)
   Genes: BE07_RS14770 and BE07_RS14770

5. alpha,alpha-Trehalose:orthophosphate beta-D-glucosyltransferase, EC 2.4.1.64
   phosphate + Trehalose <=> beta D-Glucose 1-phosphate + D-glucose  (cytosol)
   Genes: BE07_RS14770 and BE07_RS14770

6. Sucrose:sucrose 1F-beta-D-fructosyltransferase
   2 Sucrose <=> 1F-beta-D-Fructosylsucrose + D-glucose  (cytosol)
   Genes: BE07_RS17775 or WP_001301736.1

7. beta-glucoside kinase, cellobiose kinase
   ATP + cellobiose => 6-Phospho-beta-D-glucosyl-(1,4)-D-glucose + ADP + H+  (cytosol)
   Genes: WP_001116570.1 or BE07_RS16160

8. glycogen synthase (ADPGlc), EC 2.4.1.21
   ADP alpha-D-glucoside(2-) => ADP + Glycogen + H+  (cytosol)
   Genes: BE07_RS04815

9. glycogen phosphorylase
   Glycogen + phosphate => D-Glucose 1-phosphate  (cytosol)
   Genes: BE07_RS04890 or (WP_000993447.1 or BE07_RS04820 or WP_000081903.1)

10. 3 phospho D glyceroyl phosphate alpha D glucose 1 phosphate 6 phosphotransferase
   3-Phospho-D-glyceroyl phosphate + D-Glucose 1-phosphate => 3-Phospho-D-glycerate + Alpha-D-Glucose 1,6-bisphosphate  (cytosol)
   Genes: BE07_RS02290

11. D Glucose 1 phosphate D glucose 1 phosphate 6 phosphotransferase irreversible
   2 D-Glucose 1-phosphate + H+ => Alpha-D-Glucose 1,6-bisphosphate + D-glucose  (cytosol)
   Genes: WP_001301733.1

12. Maltodextrin phosphorylase (maltopentaose), EC 2.4.1.1
   maltopentaose + phosphate <=> D-Glucose 1-phosphate + Maltotetraose  (cytosol)
   Genes: BE07_RS04890

13. Maltodextrin phosphorylase (maltohexaose), EC 2.4.1.1
   Maltohexaose + phosphate <=> D-Glucose 1-phosphate + maltopentaose  (cytosol)
   Genes: BE07_RS04890

14. Maltodextrin phosphorylase (maltoheptaose), EC 2.4.1.1
   maltoheptaose + phosphate <=> D-Glucose 1-phosphate + Maltohexaose  (cytosol)
   Genes: BE07_RS04890

15. Amylomaltase (maltohexaose), EC 2.4.1.25
   Maltose + Maltohexaose => D-glucose + maltoheptaose  (cytosol)
   Genes: BE07_RS04895

16. Amylomaltase (maltopentaose), EC 2.4.1.25
   Maltose + maltopentaose => D-glucose + Maltohexaose  (cytosol)
   Genes: BE07_RS04895

17. Amylomaltase (maltotetraose), EC 2.4.1.25
   Maltose + Maltotetraose => D-glucose + maltopentaose  (cytosol)
   Genes: BE07_RS04895

18. maltose-6-phosphate hydrolase, EC 3.2.1.122
   H2O + Maltose 6-phosphate => D-Glucose 6-phosphate + D-glucose  (cytosol)
   Genes: BE07_RS03605

19. alpha,alpha-trehalose-phosphate synthase (UDP-forming), EC 2.4.1.15
   D-Glucose 6-phosphate + UDPglucose => H+ + alpha,alpha-Trehalose 6-phosphate + UDP  (cytosol)
   Genes: BE07_RS12295

20. trehalose-6-phosphate hydrolase, EC 3.2.1.93
   H2O + alpha,alpha-Trehalose 6-phosphate => D-Glucose 6-phosphate + D-glucose  (cytosol)
   Genes: BE07_RS00700

21. trehalose-phosphatase, EC 3.1.3.12
   H2O + alpha,alpha-Trehalose 6-phosphate => phosphate + Trehalose  (cytosol)
   Genes: BE07_RS12290

22. maltose trehalose isomerase, EC 5.4.99.16
   Trehalose <=> Maltose  (cytosol)
   Genes: WP_000064252.1 or BE07_RS07030

23. Amylomaltase (maltotriose), EC 2.4.1.25
   Maltose + maltotriose => D-glucose + Maltotetraose  (cytosol)
   Genes: BE07_RS04895

24. Alpha-Glucosidase, EC 3.2.1.20
   H2O + Maltose => 2 D-glucose  (cytosol)
   Genes: (WP_000695517.1 or WP_000380861.1) or BE07_RS20705

25. maltose O-acetyltransferase, EC 2.3.1.79
   Acetyl-CoA + Maltose <=> Acetyl-maltose + CoA  (cytosol)
   Genes: BE07_RS20405 or WP_000102553.1

26. Alpha, Alpha-Trehalase, EC 3.2.1.28
   H2O + Trehalose => 2 D-glucose  (cytosol)
   Genes: WP_000934216.1 or BE07_RS00110

27. UDPglucose Pyrophosphohydrolase, EC 3.6.1.45, 3.6.1.8, 3.6.1.9
   H2O + UDPglucose => D-Glucose 1-phosphate + 2 H+ + UMP  (cytosol)
   Genes: BE07_RS20305

Genes: BE07_RS04895, WP_000871478.1, WP_001116570.1, BE07_RS16160, BE07_RS02290, WP_001301733.1, BE07_RS04890, WP_000993447.1, BE07_RS04820, WP_000081903.1, BE07_RS04815, WP_000695517.1, WP_000380861.1, BE07_RS20705, BE07_RS03605, BE07_RS20405, WP_000102553.1, BE07_RS14770, WP_000064252.1, BE07_RS07030, BE07_RS17775, WP_001301736.1, BE07_RS00700, BE07_RS12290, BE07_RS12295, WP_000934216.1, BE07_RS00110, BE07_RS20305